2702.336 (emmamglass/Gardnerella_Pangenome): Lysine biosynthesis
Organism: Gardnerella vaginalis
4 reactions and 7 genes.
The model file names no subsystems; reactions are grouped by the subsystem or pathway that their identifiers have in BiGG, VMH, KEGG or MetaCyc, so a group may be only a fragment of its pathway.
Identifiers like sgo:SGO_0459 are KEGG genes, often of other species, which seem to stand in for this genome's matching genes.

1. N-Succinyl-LL-2,6-diaminoheptanedioate amidohydrolase (rxn01973_c), EC 3.5.1.18
   N-Succinyl-L-2,6-diaminopimelate + H2O <-> Succinate + LL-2,6-Diaminopimelate  (cytosol)
   Genes: sgo:SGO_0459

2. Udp-N-Acetylmuramoyl-L-Alanyl-D-Glutamate:(L)-Meso-2,6-Diaminoheptanedioate Gamma-Ligase (Adp-Forming) (rxn02011_c), EC 6.3.2.13
   meso-2,6-Diaminopimelate + ATP + UDP-N-acetylmuramoyl-L-alanyl-D-glutamate -> UDP-N-acetylmuramoyl-L-alanyl-D-gamma-glutamyl-meso-2-6-diaminopimelate + ADP + Phosphate + H+  (cytosol)
   Genes: blo:BL1356 or smur:BWP33_05770 or sclf:BB341_21610

3. UDP-N-acetylmuramoyl-L-alanyl-D-glutamyl-meso-2,6-diaminopimeloyl-D-alanyl-D-alanine synthetase (rxn13914_c), EC 6.3.2.10, 6.3.2.15
   ATP + Ala-Ala + UDP-N-acetylmuramoyl-L-alanyl-D-gamma-glutamyl-meso-2-6-diaminopimelate <-> ADP + Phosphate + H+ + UDP-N-acetylmuramoyl-L-alanyl-D-glutamyl-6-carboxy-L-lysyl-D-alanyl- D-alanine  (cytosol)
   Genes: gva:HMPREF0424_1105 or slac:SKTS_14590

4. Acetyl-L,L-diaminopimelate aminotransferase (rxn03086_c), EC 2.6.1.-
   N-acetyl-LL-2,6-diaminopimelate + 2-Oxoglutarate <-> L-2-Acetamido-6-oxopimelate + L-Glutamate  (cytosol)
   Genes: ppy:PPE_03297

Genes: sgo:SGO_0459, blo:BL1356, smur:BWP33_05770, sclf:BB341_21610, ppy:PPE_03297, gva:HMPREF0424_1105, slac:SKTS_14590